Propanoate metabolism in an organism or community that the file does not name
Subsystem of Shewanella_SEED_model (YongNie-PKU/GSMM-models), a genome-scale metabolic model of an organism or community that the file does not name. It holds 10 reactions and 10 genes.
The model file names no subsystems; reactions are grouped by the subsystem or pathway that their identifiers have in BiGG, VMH, KEGG or MetaCyc, so a group may be only a fragment of its pathway.

1. 2S 3R 3 hydroxybutane 1 2 3 tricarboxylate pyruvate lyase succinate forming, EC 4.1.3.30
   Methylisocitrate ⇌ Pyruvate + Succinate  (cytosol_0)
   Genes: ABI40693.1

2. Malonyl CoA pyruvate carboxytransferase, EC 2.1.3.1
   Pyruvate + Malonyl-CoA ⇌ Acetyl-CoA + Oxaloacetate  (cytosol_0)
   Genes: ABI39963.1

3. (S)-2-Methyl-3-oxopropanoyl-CoA:pyruvate carboxyltransferase, EC 2.1.3.1
   Pyruvate + D-methylmalonyl-CoA ⇌ Oxaloacetate + Propionyl-CoA  (cytosol_0)
   Genes: ABI39963.1

4. propanoyl CoA oxaloacetate C propanoyltransferase thioester hydrolysing 1 carboxyethyl forming, EC 2.3.3.5, 4.1.3.31
   H2O + Oxaloacetate + Propionyl-CoA → CoA + H+ + 2-Methylcitrate  (cytosol_0)
   Genes: ABI40694.1 or ABI39838.1

5. propanoyl CoA formate C propanoyltransferase, EC 2.3.1.-, 2.3.1.54
   CoA + 2-Oxobutyrate ⇌ Formate + Propionyl-CoA  (cytosol_0)
   Genes: ABI38572.1

6. propanoyl CoA phosphate propanoyltransferase, EC 2.3.1.-, 2.3.1.222, 2.3.1.8
   Phosphate + Propionyl-CoA ⇌ CoA + Propionyl phosphate  (cytosol_0)
   Genes: ABI38568.1

7. ATP propanoate phosphotransferase, EC 2.7.2.1, 2.7.2.15
   ATP + Propionate ⇌ ADP + Propionyl phosphate  (cytosol_0)
   Genes: ABI38569.1

8. 3 oxopropanoate NADP plus oxidoreductase CoA malonylating, EC 1.2.1.-, 1.2.1.18, 1.2.1.75
   NADP + CoA + 3-Oxopropanoate ⇌ NADPH + H+ + Malonyl-CoA  (cytosol_0)
   Genes: ABI38502.1

9. glycerone phosphate phosphate lyase methylglyoxal forming, EC 4.2.3.3
   Glycerone-phosphate → Phosphate + 2-Oxopropanal  (cytosol_0)
   Genes: ABI39744.1

10. (2S,3R)-3-Hydroxybutane-1,2,3-tricarboxylate hydro-lyase, EC 4.2.1.99
   Methylisocitrate ⇌ H2O + cis-2-Methylaconitate  (cytosol_0)
   Genes: ABI37517.1

Genes: ABI39963.1, ABI40694.1, ABI39838.1, ABI40693.1, ABI38572.1, ABI38502.1, ABI39744.1, ABI38568.1, ABI38569.1, ABI37517.1